C_scindens_ATCC35704 (cumbof/muODE): putrescine degradation IV
Organism: an organism or community that the file does not name
4 reactions and 3 genes.

reaction | equation | compartment | EC | gene rule | PMID
rxn00653_c0: 3-aminopropanal:NAD+ oxidoreductase | 2 H+ + NADH + beta-Alanine <-> H2O + NAD + 3-Aminopropanal | cytosol | 1.2.1.3 | CP036170_1_2215 or CP036170_1_482 | -
rxn01851_c0: 4-aminobutanal:NAD+ 1-oxidoreductase | H2O + NAD + 4-Aminobutanal -> 2 H+ + NADH + GABA | cytosol | 1.2.1.3 | CP036170_1_2215 or CP036170_1_482 | -
rxn05118_c0: rxn05118 | 4-Aminobutanal <-> H2O + 1-Pyrroline | cytosol | 2.6.1.82 | CP036170_1_2250 | -
rxn13788_c0: 1-pyrroline dehydrogenase | 2 H2O + NAD + 1-Pyrroline -> 2 H+ + NADH + GABA | cytosol | 1.2.1.19 | CP036170_1_2215 | -